Pathway: Pantothenate and CoA biosynthesis - Wolbachia endosymbiont strain TRS of Brugia malayi
KEGG pathway wbm00770
Organism: Wolbachia endosymbiont strain TRS of Brugia malayi (Prokaryotes > Bacteria > Alphaproteobacteria > Wolbachia)
Genes are placed on KEGG's reference pathway by orthology. The organism may not use every step.
Class: Metabolism > Metabolism of cofactors and vitamins

Reactions:
* Pantetheine 4'-phosphate <=> Dephospho-CoA. ATP + Pantetheine 4'-phosphate <=> Diphosphate + Dephospho-CoA (R03035, EC 2.7.7.3). Catalysed by pantetheine-phosphate adenylyltransferase: Wbm0801.
* Dephospho-CoA => CoA. ATP + Dephospho-CoA <=> ADP + CoA (R00130, EC 2.7.1.24). Catalysed by dephospho-CoA kinase: Wbm0259.
* CoA + Apo-[acyl-carrier protein] => Acyl-carrier protein + Adenosine 3',5'-bisphosphate. CoA + Apo-[acyl-carrier protein] <=> Adenosine 3',5'-bisphosphate + Acyl-carrier protein (R01625, EC 2.7.8.7). Catalysed by holo-[acyl-carrier protein] synthase: Wbm0078.
